Cardiolipin Biosynthesis CL(10:0/i-12:0/18:2(9Z,11Z)/24:0) (SMP0602596)

Organism: Rattus norvegicus
Category: Metabolite Pathway / Metabolic
Propagated by homology from SMP0180277

Description:
Cardiolipin (CL) is an important component of the inner mitochondrial membrane where it constitutes about 20% of the total lipid composition. It is essential for the optimal function of numerous enzymes that are involved in mitochondrial energy metabolism (Wikipedia). Cardiolipin biosynthesis occurs mainly in the mitochondria, but there also exists an alternative synthesis route for CDP-diacylglycerol that takes place in the endoplasmic reticulum. This second route may supplement this pathway. All membrane-localized enzymes are coloured dark green in the image. First, dihydroxyacetone phosphate (or glycerone phosphate) from glycolysis is used by the cytosolic enzyme glycerol-3-phosphate dehydrogenase [NAD(+)] to synthesize sn-glycerol 3-phosphate. Second, the mitochondrial outer membrane enzyme glycerol-3-phosphate acyltransferase esterifies an acyl-group to the sn-1 position of sn-glycerol 3-phosphate to form 1-acyl-sn-glycerol 3-phosphate (lysophosphatidic acid or LPA). Third, the enzyme 1-acyl-sn-glycerol-3-phosphate acyltransferase converts LPA into phosphatidic acid (PA or 1,2-diacyl-sn-glycerol 3-phosphate) by esterifying an acyl-group to the sn-2 position of the glycerol backbone. PA is then transferred to the inner mitochondrial membrane to continue cardiolipin synthesis. Fourth, magnesium-dependent phosphatidate cytidylyltransferase catalyzes the conversion of PA into CDP-diacylglycerol. Fifth, CDP-diacylglycerol--glycerol-3-phosphate 3-phosphatidyltransferase synthesizes phosphatidylglycerophosphate (PGP). Sixth, phosphatidylglycerophosphatase and protein-tyrosine phosphatase dephosphorylates PGP to form phosphatidylglycerol (PG). Last, cardiolipin synthase catalyzes the synthesis of cardiolipin by transferring a phosphatidyl group from a second CDP-diacylglycerol to PG. It requires a divalent metal cation cofactor.

References:
PMID 15057822, PMID 22673903, PMID 15489334, PMID 15632090